Path2Models BMID000000142679: Pentose phosphate pathway
Organism: Desulfomonile tiedjei (strain ATCC 49306 / DSM 6799 / DCB-1)
17 reactions and 18 genes.
The model assigns no subsystems; reactions are grouped by the KEGG pathway of their KEGG reaction, so a group may be only a fragment of its pathway. Arrows are two-way because the pipeline did not curate directions.

reaction | equation | compartment | EC | gene rule | PMID
ATP:D-fructose-6-phosphate 1-phosphotransferase | H(+) + D-fructofuranose 1,6-bisphosphate(4-) + ADP <=> ATP + beta-D-fructofuranose 6-phosphate(2-) | intracellular | 2.7.1.11 | Desti_1210 or Desti_2703 | -
alpha-D-Glucose 6-phosphate ketol-isomerase | beta-D-fructofuranose 6-phosphate(2-) <=> alpha-D-glucose 6-phosphate(2-) | intracellular | 5.3.1.9 | Desti_2109 or Desti_4459 | -
alpha-D-Glucose 6-phosphate ketol-isomerase | alpha-D-glucose 6-phosphate(2-) <=> beta-D-glucose 6-phosphate(2-) | intracellular | 5.1.3.15, 5.3.1.9 | Desti_2109 or Desti_4459 | -
D-glucose-6-phosphate:NADP+ 1-oxidoreductase | H(+) + 6-O-phosphono-D-glucono-1,5-lactone + NADPH <=> NADP(+) + beta-D-glucose 6-phosphate(2-) | intracellular | 1.1.1.49 | Desti_2042 | -
6-phospho-D-gluconate:NADP+ 2-oxidoreductase (decarboxylating) | CO(2) + D-ribulose 5-phosphate(2-) + NADPH <=> 6-phosphonatooxy-D-gluconate + NADP(+) | intracellular | 1.1.1.-, 1.1.1.44 | Desti_2108 | -
D-glyceraldehyde 3-phosphate:NADP+ oxidoreductase | H2O + NADP(+) + D-glyceraldehyde 3-phosphate <=> 2 H(+) + 3-phospho-D-glycerate + NADPH | intracellular | 1.2.1.9 | Desti_0167 or Desti_1599 or Desti_1912 | -
D-Fructose 6-phosphate:D-glyceraldehyde-3-phosphate glycolaldehyde transferase | D-xylulose 5-phosphate(2-) + D-erythrose 4-phosphate(2-) <=> D-glyceraldehyde 3-phosphate + beta-D-fructofuranose 6-phosphate(2-) | intracellular | 2.2.1.1 | Desti_0148 or Desti_0149 or Desti_2111 or Desti_3139 | -
Sedoheptulose-7-phosphate:D-glyceraldehyde-3-phosphate glycolaldehyde transferase | sedoheptulose 7-phosphate(2-) + D-glyceraldehyde 3-phosphate <=> D-xylulose 5-phosphate(2-) + D-ribose 5-phosphate | intracellular | 2.2.1.1 | Desti_0148 or Desti_0149 or Desti_2111 or Desti_3139 | -
ATP:D-ribose-5-phosphate diphosphotransferase | H(+) + AMP + 5-phosphoribosyl diphosphate <=> ATP + D-ribose 5-phosphate | intracellular | 2.7.6.1 | Desti_3773 | -
ATP:D-ribose 5-phosphotransferase | H(+) + ADP + D-ribose 5-phosphate <=> ATP + beta-D-ribose | intracellular | 2.7.1.15 | Desti_3909 | -
D-ribose-5-phosphate aldose-ketose-isomerase | D-ribulose 5-phosphate(2-) <=> D-ribose 5-phosphate | intracellular | 5.3.1.20, 5.3.1.6 | Desti_1039 or Desti_2110 | -
D-Ribulose-5-phosphate 3-epimerase | D-xylulose 5-phosphate(2-) <=> D-ribulose 5-phosphate(2-) | intracellular | 5.1.3.1 | Desti_3815 | -
sedoheptulose-7-phosphate:D-glyceraldehyde-3-phosphate glyceronetransferase | D-erythrose 4-phosphate(2-) + beta-D-fructofuranose 6-phosphate(2-) <=> sedoheptulose 7-phosphate(2-) + D-glyceraldehyde 3-phosphate | intracellular | 2.2.1.2 | Desti_2109 or Desti_4459 | -
D-Fructose-1,6-bisphosphate 1-phosphohydrolase | H2O + D-fructofuranose 1,6-bisphosphate(4-) <=> beta-D-fructofuranose 6-phosphate(2-) + phosphate | intracellular | 3.1.3.11 | Desti_1210 or Desti_2703 | -
ADP:D-fructose-6-phosphate 1-phosphotransferase | H(+) + AMP + D-fructofuranose 1,6-bisphosphate(4-) <=> ADP + beta-D-fructofuranose 6-phosphate(2-) | intracellular | 2.7.1.146 | Desti_1210 or Desti_2703 | -
R02750 | H(+) + 2-deoxy-D-ribofuranose 5-phosphate(2-) + ADP <=> ATP + Deoxyribose | intracellular | 2.7.1.15 | Desti_3909 | -
glyceraldehyde ferredoxin oxidoreductase | H(+) + reduced ferredoxin + D-glycerate <=> oxidized ferredoxin + H2O + D-glyceraldehyde | intracellular | 1.2.7.5 | Desti_0167 or Desti_1599 or Desti_1912 | -

Genes: Desti_1210, Desti_2703, Desti_2109, Desti_4459, Desti_3909, Desti_3773, Desti_0148, Desti_0149, Desti_2111, Desti_3139, Desti_1039, Desti_2110, Desti_3815, Desti_2108, Desti_2042, Desti_0167, Desti_1599, Desti_1912